lane122s000606_bin.2.s (franciscozorrilla/soil_auxo): Threonine and Lysine Metabolism
Organism: an organism or community that the file does not name
14 reactions and 14 genes.
The model file names no subsystems; reactions are grouped by the subsystem or pathway that their identifiers have in BiGG, VMH, KEGG or MetaCyc, so a group may be only a fragment of its pathway.

reaction | equation | compartment | EC | gene rule | PMID
ASPK: Aspartate kinase | L-Aspartate + ATP ⇌ 4-Phospho-L-aspartate + ADP | cytosol | 2.7.2.4 | NODE_978_length_1594_cov_1_584047_4 | -
ASAD: Aspartate-semialdehyde dehydrogenase | L-Aspartate 4-semialdehyde + NADP+ + Phosphate ⇌ 4-Phospho-L-aspartate + H+ + NADPH | cytosol | 1.2.1.11 | NODE_1682_length_500_cov_1_380615_2 or NODE_263_length_4311_cov_1_104865_1 | -
ATHRDHr: L-allo-threonine dehydrogenase | L-Allo-threonine + NADP+ ⇌ L-2-Amino-3-oxobutanoate + H+ + NADPH | cytosol | 1.1.1.381 | NODE_910_length_1723_cov_1_644593_1 | -
HSDy: Homoserine dehydrogenase (NADPH) | L-Homoserine + NADP+ ⇌ L-Aspartate 4-semialdehyde + H+ + NADPH | cytosol | 1.1.1.3 | NODE_437_length_3160_cov_1_119364_4 | -
DHDPS: Dihydrodipicolinate synthase | L-Aspartate 4-semialdehyde + Pyruvate → 2,3-Dihydrodipicolinate + 2 H2O + H+ | cytosol | - | NODE_128_length_6273_cov_1_425597_1 or NODE_305_length_3987_cov_1_205115_7 or NODE_959_length_1626_cov_1_357005_2 | -
DHDPRy: Dihydrodipicolinate reductase (NADPH) | 2,3-Dihydrodipicolinate + H+ + NADPH → NADP+ + 2,3,4,5-Tetrahydrodipicolinate | cytosol | 1.3.1.26 | NODE_408_length_3290_cov_2_189231_3 | -
THDPS: Tetrahydrodipicolinate succinylase | H2O + Succinyl-CoA + 2,3,4,5-Tetrahydrodipicolinate → CoA + N-Succinyl-2-L-amino-6-oxoheptanedioate | cytosol | 2.3.1.117 | NODE_646_length_2261_cov_1_954670_2 | -
SDPTA: Succinyldiaminopimelate transaminase | 2-Oxoglutarate + N-Succinyl-LL-2,6-diaminoheptanedioate ⇌ L-Glutamate + N-Succinyl-2-L-amino-6-oxoheptanedioate | cytosol | 2.6.1.17 | NODE_551_length_2621_cov_1_867925_2 | -
LYSDC: Lysine decarboxylase | H+ + L-Lysine → 1,5-Diaminopentane + CO2 | cytosol | 4.1.1.18 | - | -
SDPDS: Succinyl-diaminopimelate desuccinylase | H2O + N-Succinyl-LL-2,6-diaminoheptanedioate → LL-2,6-Diaminoheptanedioate + Succinate | cytosol | 3.5.1.18 | NODE_646_length_2261_cov_1_954670_3 | -
DAPE: Diaminopimelate epimerase | LL-2,6-Diaminoheptanedioate ⇌ Meso-2,6-Diaminoheptanedioate | cytosol | 5.1.1.7 | - | -
THRA2: L-allo-Threonine Aldolase | L-Allo-threonine → Acetaldehyde + Glycine | cytosol | - | NODE_141_length_6008_cov_1_878604_3 | -
THRS: Threonine synthase | H2O + O-Phospho-L-homoserine → Phosphate + L-Threonine | cytosol | 4.2.3.1 | NODE_429_length_3201_cov_0_650768_1 | -
THRA: Threonine aldolase | L-Threonine → Acetaldehyde + Glycine | cytosol | 4.1.2.48, 4.1.2.5 | NODE_141_length_6008_cov_1_878604_3 | -